Vitamin B12 metabolism in Escherichia coli KTE177
Subsystem of AGORA2 Escherichia coli KTE177, a genome-scale metabolic model of Escherichia coli KTE177, version 2.01. It holds 21 reactions and 16 genes.

- adenosyl-cobyric acid + 1-Aminopropan-2-ol <-> Adenosyl cobinamide + H2O in the cytosol. adenosylcobinamide amidohydrolase (EC 3.5.1.90), encoded by WP_001307158.1.
- Adenosyl cobinamide + ATP -> Adenosyl cobinamide phosphate + ADP + H+ in the cytosol. Adenosyl cobinamide kinase (EC 2.7.1.156), encoded by WKU_RS13305 or (WP_000951845.1 or WKU_RS23095).
- Adenosyl cobinamide phosphate + GTP + H+ -> Adenosine-GDP-cobinamide + Diphosphate in the cytosol. Adenosyl cobinamide phosphate guanyltransferase (EC 2.7.1.156), encoded by 1169402.3.2145_35.peg.
- Adenosine-GDP-cobinamide + N1-(alpha-D-ribosyl)-5,6-dimethylbenzimidazole -> Adenosylcobalamin + GMP + H+ in the cytosol. Adenosylcobalamin 5-phosphate synthase (EC 3.1.3.73), encoded by 1169402.3.2144_37.peg.
- ATP + Cob(I)alamin + H+ <-> Adenosylcobalamin + triphosphate(5-) in the cytosol. cob(I)alamin adenosyltransferase (EC 2.5.1.17), no gene assigned.
- ATP + Cobinamide + H+ <-> Adenosyl cobinamide + triphosphate(5-) in the cytosol. Cobinamide adenyltransferase (EC 2.5.1.17), encoded by WKU_RS17005 or WKU_RS19740.
- Adenosyl cobinamide + GTP -> Adenosyl cobinamide phosphate + GDP + H+ in the cytosol. Adenosyl cobinamide kinase (GTP) (EC 2.7.1.156), encoded by WKU_RS13305 or (WP_000951845.1 or WKU_RS23095).
- adenosyl-cobyric acid + 1-Aminopropan-2-ol + ATP -> Adenosyl cobinamide + ADP + H+ + phosphate in the cytosol. adenosylcobinamide-phosphate synthase (EC 6.3.1.10), encoded by 1169402.3.1187.peg.
- adenosyl-cobyric acid + D-1-Aminopropan-2-ol O-phosphate + ATP -> Adenosyl cobinamide phosphate + ADP + H+ + phosphate in the cytosol. adenosylcobinamide-phosphate synthase (EC 6.3.1.10), encoded by 1169402.3.1187.peg.
- S-Adenosyl-L-methionine + cobalt-precorrin 4 -> S-Adenosyl-L-homocysteine + cobalt-precorrin 5 + H+ in the cytosol. precorrin-4 C11-methyltransferase (EC 2.1.1.133), no gene assigned.
- S-Adenosyl-L-methionine + Precorrin 1 <-> S-Adenosyl-L-homocysteine + dihydrosirohydrochlorin in the cytosol. S adenosyl L methionine precorrin 1 C methyltransferase, encoded by WKU_RS06325.
- S-Adenosyl-L-methionine + Uroporphyrinogen III <-> S-Adenosyl-L-homocysteine + H+ + Precorrin 1 in the cytosol. S adenosyl L methionine uroporphyrinogen III C methyltransferase, encoded by WKU_RS06325.
- dihydrosirohydrochlorin + NAD+ -> H+ + NADH + sirohydrochlorin in the cytosol. sirohydrochlorin dehydrogenase (NAD) (EC 1.3.1.76, 2.1.1.107), encoded by 1169402.3.3619_1_2.peg or 1169402.3.3619_1_2.peg.
- Fe2+ + sirohydrochlorin -> 3 H+ + Siroheme in the cytosol. sirohydrochlorin ferrochelatase (EC 2.1.1.107, 1.3.1.76, 4.99.1.4), encoded by WKU_RS06325.
- S-Adenosyl-L-methionine + cobalt-precorrin 5 + H2O -> Acetaldehyde + S-Adenosyl-L-homocysteine + cobalt-precorrin 6 + H+ in the cytosol. precorrin-5 C1-methyltransferase (EC 2.1.1.-), no gene assigned.
- 2 S-Adenosyl-L-methionine + Coproporphyrinogen III -> 2 CO2 + 2 5-Deoxyadenosine + 2 L-methionine + Protoporphyrinogen IX in the cytosol. Oxygen Independent coproporphyrinogen-III oxidase (EC 1.3.99.22), encoded by WKU_RS03610.
- 3 Fumarate + Protoporphyrinogen IX -> Protoporphyrin + 3 Succinate in the cytosol. protoporphyrinogen oxidase (anaerobic) (EC 1.3.3.4), encoded by WKU_RS03675.
- 2 Cob(II)yrinate a,c diamide + NADH -> 2 Cob(I)yrinate a,c diamide + H+ + NAD+ in the cytosol. cob(II)yrinic acid a,c-diamide reductase (EC 1.16.8.1), no gene assigned.
- ATP + Cob(I)yrinate a,c diamide + H+ -> Adenosyl cobyrinate diamide + triphosphate(5-) in the cytosol. cob(I)yrinic acid a,c-diamide adenosyltransferase (EC 2.5.1.17), encoded by 1169402.3.1380_29.peg or 1169402.3.794_31.peg.
- ATP + L-threonine -> ADP + H+ + L-Threonine O-3-phosphate in the cytosol. L threonine kinase (EC 2.7.1.177), no gene assigned.
- N1-(5-Phospho-alpha-D-ribosyl)-5,6-dimethylbenzimidazole + H2O -> phosphate + N1-(alpha-D-ribosyl)-5,6-dimethylbenzimidazole in the cytosol. alpha-ribazole 5-phosphate phosphatase (EC 3.1.3.-), encoded by WKU_RS20140.

Genes: 1169402.3.2145_35.peg, WP_001307158.1, 1169402.3.1187.peg, WKU_RS13305, WP_000951845.1, WKU_RS23095, 1169402.3.2144_37.peg, WKU_RS17005, WKU_RS19740, WKU_RS03610, 1169402.3.1380_29.peg, 1169402.3.794_31.peg, WKU_RS06325, WKU_RS03675, WKU_RS20140, 1169402.3.3619_1_2.peg